Chloroalkane and chloroalkene degradation - Yersinia enterocolitica subsp. palearctica Y11 (serotype:0:3)
KEGG pathway yey00625
Organism: Yersinia enterocolitica subsp. palearctica Y11 (serotype:0:3) (Prokaryotes > Bacteria > Enterobacteria > Yersinia)
Genes are placed on KEGG's reference pathway by orthology. The organism may not use every step.
Class: Metabolism > Xenobiotics biodegradation and metabolism

[Reactions]
- trans-3-Chloro-2-propene-1-ol => trans-3-Chloroallyl aldehyde. trans-3-Chloro-2-propene-1-ol + NAD+ <=> trans-3-Chloroallyl aldehyde + NADH + H+ (R05233, EC 1.1.1.1). Catalysed by S-(hydroxymethyl)glutathione dehydrogenase / alcohol dehydrogenase: Y11_17241; acetaldehyde dehydrogenase / alcohol dehydrogenase: alcohol (Y11_11021).
- cis-3-Chloro-2-propene-1-ol => cis-3-Chloroallyl aldehyde. cis-3-Chloro-2-propene-1-ol + NAD+ <=> cis-3-Chloroallyl aldehyde + NADH + H+ (R05234, EC 1.1.1.1). Catalysed by S-(hydroxymethyl)glutathione dehydrogenase / alcohol dehydrogenase: Y11_17241; acetaldehyde dehydrogenase / alcohol dehydrogenase: alcohol.
